De Novo Triacylglycerol Biosynthesis TG(21:0/i-17:0/a-21:0) (SMP0035823, PW036725)

Organism: Homo sapiens
Category: Metabolic

Summary:
A triglyceride (TG, triacylglycerol, TAG, or triacylglyceride) is an ester derived from glycerol and three fatty acids. Triglycerides are the main constituents of body fat in humans and other animals, as well as vegetable fat. They are also present in the blood to enable the bidirectional transference of adipose fat and blood glucose from the liver, and are a major component of human skin oils. (Wikipedia) De novo biosynthesis of triglycerides is also known as the phosphatidic acid pathway, and it is mainly associated with the liver and adipose tissue. All membrane-localized enzymes are coloured dark green in the image. First, dihydroxyacetone phosphate (or glycerone phosphate) from glycolysis is used by the cytosolic enzyme glycerol-3-phosphate dehydrogenase [NAD(+)] to synthesize sn-glycerol 3-phosphate. Second, the mitochondrial outer membrane enzyme glycerol-3-phosphate acyltransferase esterifies an acyl-group to the sn-1 position of sn-glycerol 3-phosphate to form 1-acyl-sn-glycerol 3-phosphate (lysophosphatidic acid or LPA). The next three steps are localized to the endoplasmic reticulum membrane. The enzyme 1-acyl-sn-glycerol-3-phosphate acyltransferase converts LPA into phosphatidic acid (1,2-diacyl-sn-glycerol 3-phosphate) by esterifying an acyl-group to the sn-2 position of the glycerol backbone. Next, magnesium-dependent phosphatidate phosphatase catalyzes the conversion of phosphatidic acid into diacylglycerol. Last, the enzyme diacylglycerol O-acyltransferase synthesizes triacylglycerol from diacylglycerol and a fatty acyl-CoA.

Reactions and transport:
1. NADH + Dihydroxyacetone phosphate + Hydrogen Ion => NAD + Glycerol 3-phosphate; catalyst: Glycerol-3-phosphate dehydrogenase [NAD(+)], cytoplasmic (GPD1)
2. Heneicosanoyl-CoA + Glycerol 3-phosphate => Coenzyme A + LPA(21:0/0:0); catalyst: Glycerol-3-phosphate acyltransferase 1, mitochondrial (GPAM)
3. LPA(21:0/0:0) + Isoheptadecanoyl-CoA => Coenzyme A + PA(21:0/i-17:0); catalyst: 1-acyl-sn-glycerol-3-phosphate acyltransferase alpha (AGPAT1)
4. Water + PA(21:0/i-17:0) => DG(21:0/i-17:0/0:0) + Phosphate; catalyst: Phosphatidate phosphatase LPIN1 (LPIN1)
5. DG(21:0/i-17:0/0:0) + Anteisoheneicosanoyl-CoA => Coenzyme A + TG(21:0/i-17:0/a-21:0); catalyst: Diacylglycerol O-acyltransferase 1 (DGAT1)

Linked pathways:
Glycolysis via Dihydroxyacetone phosphate

Proteins:
Glycerol-3-phosphate acyltransferase 1, mitochondrial (GPAM, Q9HCL2); Glycerol-3-phosphate dehydrogenase [NAD(+)], cytoplasmic (GPD1, P21695); 1-acyl-sn-glycerol-3-phosphate acyltransferase alpha (AGPAT1, Q99943); Diacylglycerol O-acyltransferase 1 (DGAT1, O75907); Phosphatidate phosphatase LPIN1 (LPIN1, Q14693)

Metabolites:
Anteisoheneicosanoyl-CoA; Coenzyme A; DG(21:0/i-17:0/0:0); Dihydroxyacetone phosphate; Glycerol 3-phosphate; Heneicosanoyl-CoA; Hydrogen Ion; Isoheptadecanoyl-CoA; LPA(21:0/0:0); NAD; NADH; PA(21:0/i-17:0); Phosphate; TG(21:0/i-17:0/a-21:0); Water

References:
PMID 18238778, PMID 21873652, PMID 16214399, PMID 8944226, PMID 24549054, PMID 7772607, PMID 14702039, PMID 17974005